Phospholipid Biosynthesis CL(14:0/16:0/14:0/19:0cycw7) (SMP0647245)

Organism: Bacteroides oleiciplenus YIT 12058
Category: Metabolite Pathway / Metabolic
Propagated by homology from SMP0001051

Description
Phospholipids are membrane components in E. coli. The major phospholipids of E. coli are phosphatidylethanolamine, phosphatidylglycerol, and cardiolipin. All phospholipids contain sn-glycerol-3-phosphate esterified with fatty acids at the sn-1 and sn-2 positions. The reaction starts from a glycerone phosphate (dihydroxyacetone phosphate) produced in glycolysis. The glycerone phosphate is transformed into an sn-glycerol 3-phosphate (glycerol 3 phosphate) by NADPH-driven glycerol-3-phosphate dehydrogenase. sn-Glycerol 3-phosphate is transformed to a 1-acyl-sn-glycerol 3-phosphate (lysophosphatidic acid). This can be achieved by an sn-glycerol-3-phosphate acyltransferase that interacts either with a long-chain acyl-CoA or with an acyl-[acp]. The 1-acyl-sn-glycerol 3-phosphate is transformed into a 1,2-diacyl-sn-glycerol 3-phosphate (phosphatidic acid) through a 1-acylglycerol-3-phosphate O-acyltransferase. This compound is then converted into a CPD-diacylglycerol through a CTP phosphatidate cytididyltransferase. CPD-diacylglycerol can be transformed either into an L-1-phosphatidylserine or an L-1-phosphatidylglycerol-phosphate through a phosphatidylserine synthase or a phosphatidylglycerophosphate synthase, respectively. The L-1-phosphatidylserine transforms into L-1-phosphatidylethanolamine through a phosphatidylserine decarboxylase. On the other hand, L-1-phosphatidylglycerol-phosphate gets transformed into an L-1-phosphatidyl-glycerol through a phosphatidylglycerophosphatase. These 2 products combine to produce a cardiolipin and an ethanolamine. The L-1 phosphatidyl-glycerol can also interact with cardiolipin synthase resulting in a glycerol and a cardiolipin.

Reactions among these elements
1. PG(14:0/19:0cycw7) + PG(14:0/16:0) => Glycerol + CL(14:0/16:0/14:0/19:0cycw7); catalyst: cardiolipin synthase
2. PA(14:0/16:0) + Hydrogen Ion + Cytidine triphosphate => Pyrophosphate + CDP-DG(14:0/16:0); catalyst: Phosphatidate cytidylyltransferase

Proteins
Glycerol-3-phosphate dehydrogenase; Uncharacterized protein; 1-acyl-sn-glycerol-3-phosphate acyltransferase; Phosphatidate cytidylyltransferase; Cardiolipin synthase; Membrane protein; Pyruvate dehydrogenase

Genes in the diagram
HMPREF9447_03127, HMPREF9447_03138, HMPREF9447_03712, HMPREF9447_04250, HMPREF9447_03196, HMPREF9447_05011, HMPREF9447_00548, HMPREF9447_02626, HMPREF9447_03743, HMPREF9447_04295

Metabolites
acyl-[acp] ; a holo-[acyl-carrier protein]; Carbon dioxide; CDP-DG(14:0/16:0); CDP-DG(14:0/19:0cycw7); CL(14:0/16:0/14:0/19:0cycw7); Coenzyme A; Cytidine monophosphate; Cytidine triphosphate; Dihydroxyacetone phosphate; Ethanolamine; Glycerol; Glycerol 3-phosphate; Hydrogen Ion; L-Serine; LysoPA(14:0/0:0); NADP; NADPH; PA(14:0/16:0); PE(14:0/16:0); PG(14:0/16:0); PG(14:0/19:0cycw7); PGP(14:0/19:0cycw7); Phosphate; Phosphatidic Acid; Protein; PS(14:0/16:0); Pyrophosphate; Tetradecanoyl-CoA ; Water